Butanoate metabolism in Streptococcus parasanguinis FW213
Subsystem of AGORA2 Streptococcus parasanguinis FW213, a genome-scale metabolic model of Streptococcus parasanguinis FW213, version 2.01. It holds 4 reactions and 8 genes.

1. acetolactate decarboxylase (ACLDC), EC 4.1.1.5
   (S)-2-Acetolactate + proton → (R)-Acetoin + Carbon dioxide  (cytosol)
   Genes: SPAF_RS07095 or WP_014713604.1

2. acetoin dehydrogenase complex (ACTNDH), EC 2.3.1.190
   (R)-Acetoin + Coenzyme A + Nicotinamide adenine dinucleotide ⇌ Acetaldehyde + Acetyl-CoA + proton + Nicotinamide adenine dinucleotide - reduced  (cytosol)
   Genes: SPAF_RS05415 and SPAF_RS05410 and SPAF_RS05425 and SPAF_RS05420

3. R R butanediol dehydrogenase (BTDD_RR), EC 1.1.1.4
   R R 2 3 Butanediol + Nicotinamide adenine dinucleotide ⇌ (R)-Acetoin + proton + Nicotinamide adenine dinucleotide - reduced  (cytosol)
   Genes: SPAF_RS04725 or SPAF_RS08230

4. (S,S)-Butane-2,3-diol:NAD+ oxidoreductase (SBTDOX), EC 1.1.1.76
   (S,S)-2,3-Butanediol + Nicotinamide adenine dinucleotide ⇌ (S)-Acetoin + proton + Nicotinamide adenine dinucleotide - reduced  (cytosol)
   Genes: SPAF_RS08230

Genes: SPAF_RS07095, WP_014713604.1, SPAF_RS05415, SPAF_RS05410, SPAF_RS05425, SPAF_RS05420, SPAF_RS04725, SPAF_RS08230